Lysine metabolism in Bilophila wadsworthia ATCC 49260
Subsystem of AGORA2 Bilophila wadsworthia ATCC 49260, a genome-scale metabolic model of Bilophila wadsworthia ATCC 49260, version 2.01. It holds 5 reactions and 5 genes.

1. L,L-diaminopimelate aminotransferase (26DAPLLAT), EC 2.6.1.83
   LL-2,6-Diaminoheptanedioate + 2-Oxoglutarate ⇌ L-glutamate + H2O + H+ + 2,3,4,5-Tetrahydrodipicolinate  (cytosol)
   Genes: T370_RS0121475

2. diaminopimelate epimerase (DAPE), EC 5.1.1.7
   LL-2,6-Diaminoheptanedioate ⇌ meso-2,6-Diaminoheptanedioate  (cytosol)
   Genes: T370_RS0118320 or T370_RS0119340

3. diaminopimelate decarboxylase (DAPDC), EC 4.1.1.20
   meso-2,6-Diaminoheptanedioate + H+ → CO2 + L-lysine  (cytosol)
   Genes: T370_RS0111770

4. lysine decarboxylase (LYSDC), EC 4.1.1.18
   H+ + L-lysine → 1,5-Diaminopentane + CO2  (cytosol)
   Genes: T370_RS0100455

5. L-2-Amino-6-oxopimelate conversion to 2,3,4,5-Tetrahydrodipicolinate (spontaneous) (L2A6ODs)
   L-2-Amino-6-oxopimelate → H2O + H+ + 2,3,4,5-Tetrahydrodipicolinate  (cytosol)

Genes: T370_RS0121475, T370_RS0111770, T370_RS0118320, T370_RS0119340, T370_RS0100455